dipicolinate biosynthesis in an organism or community that the file does not name
Subsystem of L_lactis_310 (DriesClose/Validation-PaRMMoSaHN), a genome-scale metabolic model of an organism or community that the file does not name. It holds 3 reactions and 3 genes.

1. ATP:L-aspartate 4-phosphotransferase (rxn00337_c0), EC 2.7.2.4
   ATP + L-Aspartate <=> ADP + 4-Phospho-L-aspartate  (cytosol)
   Genes: MAHDIM_04450

2. L-Aspartate-4-semialdehyde:NADP+ oxidoreductase (phosphorylating) (rxn01643_c0), EC 1.2.1.11
   Phosphate + NADP + L-Aspartate4-semialdehyde <=> H+ + NADPH + 4-Phospho-L-aspartate  (cytosol)
   Genes: MAHDIM_09135

3. L-Aspartate-4-semialdehyde hydro-lyase (adding pyruvate and cyclizing) (rxn01644_c0), EC 4.3.3.7, 4.2.1.52
   Pyruvate + L-Aspartate4-semialdehyde => H2O + H+ + (2S,4S)-4-Hydroxy-2,3,4,5-tetrahydrodipicolinate  (cytosol)
   Genes: MAHDIM_09125